SGB_006 (petemeng/metagenomics-best-practices): L-glutamate degradation II
Organism: an organism or community that the file does not name
8 reactions and 6 genes.

- 2-Oxoglutarate + L-Aspartate <-> Oxaloacetate + L-Glutamate in the cytosol. L-Aspartate:2-oxoglutarate aminotransferase (EC 2.6.1.1), encoded by SGB_006__k141_36432_2 or SGB_006__k141_54292_2.
- 2-Oxoglutarate + L-Phenylalanine <-> L-Glutamate + Phenylpyruvate in the cytosol. L-Phenylalanine:2-oxoglutarate aminotransferase (EC 2.6.1.1), encoded by SGB_006__k141_36432_2 or SGB_006__k141_54292_2.
- 2-Oxoglutarate + L-Tyrosine <-> L-Glutamate + p-hydroxyphenylpyruvate in the cytosol. L-Tyrosine:2-oxoglutarate aminotransferase (EC 2.6.1.1), encoded by SGB_006__k141_36432_2 or SGB_006__k141_54292_2.
- 2-Oxoglutarate + L-Cysteine <-> L-Glutamate + Mercaptopyruvate in the cytosol. L-Cysteine:2-oxoglutarate aminotransferase (EC 2.6.1.1), encoded by SGB_006__k141_36432_2 or SGB_006__k141_54292_2.
- 2-Oxoglutarate + L-Cysteate <-> L-Glutamate + 3-Sulfopyruvate in the cytosol. L-Cysteate:2-oxoglutarate aminotransferase (EC 2.6.1.1), encoded by SGB_006__k141_36432_2 or SGB_006__k141_54292_2.
- 2-Oxoglutarate + 3-Sulfinoalanine <-> L-Glutamate + 3-Sulfinopyruvate in the cytosol. 3-Sulfino-L-alanine:2-oxoglutarate aminotransferase (EC 2.6.1.1), encoded by SGB_006__k141_36432_2 or SGB_006__k141_54292_2.
- 2-Oxoglutarate + (2S,4R)-2-amino-4-hydroxypentanedioate <-> L-Glutamate + (2R)-2-hydroxy-4-oxopentanedioate in the cytosol. L-erythro-4-Hydroxyglutamate:2-oxoglutarate aminotransferase (EC 2.6.1.1), encoded by SGB_006__k141_36432_2 or SGB_006__k141_54292_2.
- L-Aspartate -> NH3 + Fumarate in the cytosol. L-Aspartate ammonia-lyase (EC 4.3.1.1), encoded by SGB_006__k141_49558_1 or SGB_006__k141_39659_13 or SGB_006__k141_4101_6 or SGB_006__k141_5049_6.